Sulfur cycle - Cytobacillus pseudoceanisediminis
KEGG pathway cpss01320
Organism: Cytobacillus pseudoceanisediminis (Prokaryotes > Bacteria > Bacilli > Cytobacillus)
Projected from a reference pathway through KEGG orthologs, so not all of it need apply to this organism.
Only part of this genome's gene assignments is listed here.
Class: Pathway map

Sulfur is one of the six most common chemical elements CHNOPS that constitute living organisms. This map shows a biogeochemical cycle of sulfur compounds and how different microorganisms are responsible for chemical transformations under different environments including atmospheric, hydrospheric and lithospheric environments. Details of chemical reactions and responsible enzymes are shown in map00920 for Sulfur metabolism. Here chemical transformations are represented by KEGG modules, including sulfur reduction from elemental sulfur to hydrogen sulfide by sulfur-reducing bacteria and archaea, sulfide oxidation from hydrogen sulfide to elemental sulfur by sulfur-oxidizing phototrophs, sulfur oxidataion from thiosulfate to sulfate by sulfur-oxidizing chemotrophs, dissimilatory sulfate reduction by sulfate-reducing bacteria and archaea, and assimilatory sulfate reduction by both prokaryotes and eukaryotes excluding animals.

Assimilatory sulfate reduction, sulfate => H2S (module M00176, complete in this genome)
1) Sulfate => Adenylyl sulfate. ATP + Sulfate <=> Diphosphate + Adenylyl sulfate (R00529, EC 2.7.7.4). Catalysed by sulfate adenylyltransferase: sat (M5V91_07650).
2) Adenylyl sulfate => 3'-Phosphoadenylyl sulfate. ATP + Adenylyl sulfate <=> ADP + 3'-Phosphoadenylyl sulfate (R00509, EC 2.7.1.25). Catalysed by adenylylsulfate kinase: cysC (M5V91_07655), cysC (M5V91_09605).
3) 3'-Phosphoadenylyl sulfate => Sulfite. Reaction R02021.
4) Sulfite => Hydrogen sulfide. Hydrogen sulfide + 3 NADP+ + 3 H2O <=> Sulfite + 3 NADPH + 3 H+ (R00858, EC 1.8.1.2). Catalysed by sulfite reductase (NADPH) hemoprotein beta-component: cysI (M5V91_03515).

Further reactions
* Hydrogen sulfide => L-Cysteine. O-Acetyl-L-serine + Hydrogen sulfide <=> L-Cysteine + Acetate (R00897, EC 2.5.1.47). Catalysed by cysteine synthase: cysK (M5V91_21785), cysK (M5V91_26730).

Modules complete in this genome
* Cysteine biosynthesis, serine => cysteine (M00021)
* Assimilatory sulfate reduction, sulfate => H2S (M00176)
